One subsystem of AGORA 1.03 Methylobacterium mesophilicum SR1.6/6, a genome-scale metabolic model of Methylobacterium mesophilicum SR1.6/6: 11 reactions and 13 genes.

- N6-(1,2-Dicarboxyethyl)-AMP <=> AMP + Fumarate in the cytosol. adenylsuccinate lyase (EC 4.3.2.2), encoded by 908290.3.peg.1280.
- (S)-2-[5-Amino-1-(5-phospho-D-ribosyl)imidazole-4-carboxamido]succinate <=> 5-Amino-1-(5-Phospho-D-ribosyl)imidazole-4-carboxamide + Fumarate in the cytosol. adenylosuccinate lyase (EC 4.3.2.2), encoded by 908290.3.peg.1280.
- 10-Formyltetrahydrofolate + 5-Amino-1-(5-Phospho-D-ribosyl)imidazole-4-carboxamide <=> 5-Formamido-1-(5-phospho-D-ribosyl)imidazole-4-carboxamide + 5,6,7,8-Tetrahydrofolate in the cytosol. Phosphoribosylaminoimidazolecarboxamide Formyltransferase (EC 2.1.2.3), encoded by 908290.3.peg.2060.
- H2O + IMP <=> 5-Formamido-1-(5-phospho-D-ribosyl)imidazole-4-carboxamide in the cytosol. IMP Cyclohydrolase (EC 2.1.2.3, 3.5.4.10), encoded by 908290.3.peg.2060.
- L-glutamine + H2O + 5-Phospho-alpha-D-ribose 1-diphosphate => L-glutamate(1-) + Diphosphate + 5-Phospho-beta-D-ribosylamine in the cytosol. Glutamine Phosphoribosyldiphosphate Amidotransferase (EC 2.4.2.14), encoded by 908290.3.peg.3245.
- ATP + Glycine + 5-Phospho-beta-D-ribosylamine => ADP + N1-(5-Phospho-D-ribosyl)glycinamide + H+ + phosphate in the cytosol. phosphoribosylglycinamide synthetase, encoded by 908290.3.peg.4710.
- 10-Formyltetrahydrofolate + N1-(5-Phospho-D-ribosyl)glycinamide => N2-Formyl-N1-(5-phospho-D-ribosyl)glycinamide + H+ + 5,6,7,8-Tetrahydrofolate in the cytosol. phosphoribosylglycinamide formyltransferase, irreversible, encoded by 908290.3.peg.222.
- ATP + N2-Formyl-N1-(5-phospho-D-ribosyl)glycinamide + L-glutamine + H2O => ADP + 2-(Formamido)-N1-(5-phospho-D-ribosyl)acetamidine + L-glutamate(1-) + H+ + phosphate in the cytosol. Phosphoribosylformylglycinamidine Synthase (EC 6.3.5.3), encoded by 908290.3.peg.3358 or 908290.3.peg.3359 or 908290.3.peg.3839.
- ATP + 2-(Formamido)-N1-(5-phospho-D-ribosyl)acetamidine => ADP + 5-amino-1-(5-phospho-D-ribosyl)imidazole + 2 H+ + phosphate in the cytosol. phosphoribosylaminoimidazole synthase (EC 6.3.3.1), encoded by 908290.3.peg.221.
- 5-amino-1-(5-phospho-D-ribosyl)imidazole + ATP + Bicarbonate => 5-amino-1-(5-phospho-D-ribosyl)imidazole-4-carboxylate + ADP + H+ + phosphate in the cytosol. Phosphoribosylaminoimidazole carboxylase, encoded by 908290.3.peg.4582 or 908290.3.peg.4583.
- 5-amino-1-(5-phospho-D-ribosyl)imidazole-4-carboxylate + L-aspartate(1-) + ATP => (S)-2-[5-Amino-1-(5-phospho-D-ribosyl)imidazole-4-carboxamido]succinate + ADP + H+ + phosphate in the cytosol. phosphoribosylaminoimidazolesuccinocarboxamide synthase (EC 6.3.2.6), encoded by 908290.3.peg.2906 or 908290.3.peg.43.

Subsystem: Purine synthesis